A KEGG organism pathway
Organism: Corynebacterium pseudotuberculosis PAT10 (Prokaryotes > Bacteria > Actinomycetota > Corynebacterium)
Derived from the reference map by orthology, which does not show that the pathway is active here.

[Reactions]
* 2-Oxo-3-hydroxy-4-phosphobutanoate <=> O-Phospho-4-hydroxy-L-threonine. O-Phospho-4-hydroxy-L-threonine + 2-Oxoglutarate <=> 2-Oxo-3-hydroxy-4-phosphobutanoate + L-Glutamate (R05085, EC 2.6.1.52). Catalysed by phosphoserine aminotransferase: serC (CpPAT10_0605).
* D-Ribose 5-phosphate + D-Glyceraldehyde 3-phosphate + L-Glutamine => Pyridoxal phosphate. D-Ribose 5-phosphate + D-Glyceraldehyde 3-phosphate + L-Glutamine <=> Pyridoxal phosphate + L-Glutamate + 3 H2O + Orthophosphate (R10089, EC 4.3.3.6). Catalysed by pyridoxal 5'-phosphate synthase pdxS subunit: pdxS (CpPAT10_0130); pyridoxal 5'-phosphate synthase pdxT subunit: pdxT (CpPAT10_0131).
* O-Phospho-4-hydroxy-L-threonine => 4-Hydroxy-L-threonine. O-Phospho-4-hydroxy-L-threonine + H2O <=> 4-Hydroxy-L-threonine + Orthophosphate (R05086, EC 4.2.3.1). Catalysed by threonine synthase: thrC (CpPAT10_1477).
* Pyridoxal => Pyridoxal phosphate. ATP + Pyridoxal <=> ADP + Pyridoxal phosphate (R00174, EC 2.7.1.35). Catalysed by pyridoxine kinase: pdxY (CpPAT10_1524).
* Pyridoxine => Pyridoxine phosphate. ATP + Pyridoxine <=> ADP + Pyridoxine phosphate (R01909, EC 2.7.1.35). Catalysed by pyridoxine kinase: pdxY.
* Pyridoxamine => Pyridoxamine phosphate. ATP + Pyridoxamine <=> ADP + Pyridoxamine phosphate (R02493, EC 2.7.1.35). Catalysed by pyridoxine kinase: pdxY.

The pathway described above: Vitamin B6 metabolism - Corynebacterium pseudotuberculosis PAT10
KEGG pathway cpz00750
Class: Metabolism > Metabolism of cofactors and vitamins

[Modules complete in this genome]
* Pyridoxal phosphate biosynthesis, R5P + glyceraldehyde-3P + glutamine => pyridoxal-P (M00916)
